Cardiolipin Biosynthesis CL(a-13:0/i-19:0/i-17:0/i-17:0)[rac] (SMP0468275)

Organism: Homo sapiens
Category: Metabolite Pathway / Metabolic

Description
Cardiolipin (CL) is an important component of the inner mitochondrial membrane where it constitutes about 20% of the total lipid composition. It is essential for the optimal function of numerous enzymes that are involved in mitochondrial energy metabolism (Wikipedia). Cardiolipin biosynthesis occurs mainly in the mitochondria, but there also exists an alternative synthesis route for CDP-diacylglycerol that takes place in the endoplasmic reticulum. This second route may supplement this pathway. All membrane-localized enzymes are coloured dark green in the image. First, dihydroxyacetone phosphate (or glycerone phosphate) from glycolysis is used by the cytosolic enzyme glycerol-3-phosphate dehydrogenase [NAD(+)] to synthesize sn-glycerol 3-phosphate. Second, the mitochondrial outer membrane enzyme glycerol-3-phosphate acyltransferase esterifies an acyl-group to the sn-1 position of sn-glycerol 3-phosphate to form 1-acyl-sn-glycerol 3-phosphate (lysophosphatidic acid or LPA). Third, the enzyme 1-acyl-sn-glycerol-3-phosphate acyltransferase converts LPA into phosphatidic acid (PA or 1,2-diacyl-sn-glycerol 3-phosphate) by esterifying an acyl-group to the sn-2 position of the glycerol backbone. PA is then transferred to the inner mitochondrial membrane to continue cardiolipin synthesis. Fourth, magnesium-dependent phosphatidate cytidylyltransferase catalyzes the conversion of PA into CDP-diacylglycerol. Fifth, CDP-diacylglycerol--glycerol-3-phosphate 3-phosphatidyltransferase synthesizes phosphatidylglycerophosphate (PGP). Sixth, phosphatidylglycerophosphatase and protein-tyrosine phosphatase dephosphorylates PGP to form phosphatidylglycerol (PG). Last, cardiolipin synthase catalyzes the synthesis of cardiolipin by transferring a phosphatidyl group from a second CDP-diacylglycerol to PG. It requires a divalent metal cation cofactor.

References
PMID 16678169, PMID 21173190, PMID 22409430, PMID 16460752, PMID 24549054, PMID 7772607, PMID 14702039, PMID 17974005